One subsystem of Serinicoccus-marinus (paromita98/RECONSTRUCTION-OF-GENOME-SCALE-METABOLIC-MODEL), a genome-scale metabolic model of Serinicoccus marinus: 7 reactions and 2 genes.

1. L-Aspartate:2-oxoglutarate aminotransferase, EC 2.6.1.1
   2-Oxoglutarate + L-Aspartate <-> L-Glutamate + Oxaloacetate  (cytosol)
   Genes: NZ_CP043808_1_2527599_2528771

2. L-Phenylalanine:2-oxoglutarate aminotransferase, EC 2.6.1.1, 2.6.1.57, 2.6.1.27
   2-Oxoglutarate + L-Phenylalanine <-> L-Glutamate + Phenylpyruvate  (cytosol)
   Genes: NZ_CP043808_1_2527599_2528771

3. L-Tyrosine:2-oxoglutarate aminotransferase, EC 2.6.1.1
   2-Oxoglutarate + L-Tyrosine <-> L-Glutamate + p-hydroxyphenylpyruvate  (cytosol)
   Genes: NZ_CP043808_1_2527599_2528771

4. L-Cysteine:2-oxoglutarate aminotransferase, EC 2.6.1.1
   2-Oxoglutarate + L-Cysteine <-> L-Glutamate + Mercaptopyruvate  (cytosol)
   Genes: NZ_CP043808_1_2527599_2528771

5. L-Cysteate:2-oxoglutarate aminotransferase, EC 2.6.1.1
   2-Oxoglutarate + L-Cysteate <-> L-Glutamate + 3-Sulfopyruvate  (cytosol)
   Genes: NZ_CP043808_1_2527599_2528771

6. 3-Sulfino-L-alanine:2-oxoglutarate aminotransferase, EC 2.6.1.1
   2-Oxoglutarate + 3-Sulfinoalanine <-> L-Glutamate + 3-Sulfinopyruvate  (cytosol)
   Genes: NZ_CP043808_1_2527599_2528771

7. L-erythro-4-Hydroxyglutamate:2-oxoglutarate aminotransferase, EC 2.6.1.1
   2-Oxoglutarate + (2S,4R)-2-amino-4-hydroxypentanedioate <-> L-Glutamate + (2R)-2-hydroxy-4-oxopentanedioate  (cytosol)
   Genes: NZ_CP043808_1_1246767_1247471 or NZ_CP043808_1_2527599_2528771

Subsystem: coenzyme M biosynthesis II